One subsystem of AGORA2 Streptococcus mutans TCI 78, a genome-scale metabolic model of Streptococcus mutans TCI 78, version 2.01: 32 reactions and 54 genes.

reaction | equation | compartment | EC | gene rule | PMID
6-phospho-beta-glucosidase | Water + Salicin 6-phosphate => 2-(Hydroxymethyl)phenol + D-Glucose 6-phosphate | cytosol | 3.2.1.86 | WP_019321232.1 or WP_002271290.1 or K5C_RS0104400 or K5C_RS0107180 or K5C_RS0105005 or WP_002266490.1 | -
alpha-D-Glucose 6-phosphate ketol-isomerase | D-Glucose 6-phosphate <=> beta-D-glucose 6-phosphate | cytosol | 5.3.1.9 | K5C_RS0101345 or WP_002277295.1 | -
beta-D-Glucose 6-phosphate ketol-isomerase | beta-D-glucose 6-phosphate <=> D-Fructose 6-phosphate | cytosol | 5.3.1.9 | K5C_RS0101345 or WP_002277295.1 | -
Phosphofructokinase | ATP + D-Fructose 6-phosphate => ADP + D-Fructose 1,6-bisphosphate + proton | cytosol | 2.7.1.11 | K5C_RS0105395 | -
Fructose-Bisphosphate Aldolase | D-Fructose 1,6-bisphosphate <=> Dihydroxyacetone phosphate + Glyceraldehyde 3-phosphate | cytosol | 4.1.2.13 | K5C_RS0100450 | -
Triose-Phosphate Isomerase | Dihydroxyacetone phosphate <=> Glyceraldehyde 3-phosphate | cytosol | 5.3.1.1 | K5C_RS0103215 | -
glyceraldehyde-3-phosphate dehydrogenase (NADP+) irreversible | Glyceraldehyde 3-phosphate + Water + Nicotinamide adenine dinucleotide phosphate => 3-Phospho-D-glycerate + 2 proton + Nicotinamide adenine dinucleotide phosphate - reduced | cytosol | - | K5C_RS0103070 | -
Phosphoglycerate Kinase | 3-Phospho-D-glycerate + ATP <=> 3-Phospho-D-glyceroyl phosphate + ADP | cytosol | 2.7.2.3 | K5C_RS0101610 or WP_002262488.1 | -
Glyceraldehyde-3-Phosphate Dehydrogenase | Glyceraldehyde 3-phosphate + Nicotinamide adenine dinucleotide + hydrogenphosphate <=> 3-Phospho-D-glyceroyl phosphate + proton + Nicotinamide adenine dinucleotide - reduced | cytosol | 1.2.1.12, 1.2.1.59 | K5C_RS0101605 | -
D-Glyceraldehyde-3-phosphate:NADP+ oxidoreductase(phosphorylating) | Glyceraldehyde 3-phosphate + Nicotinamide adenine dinucleotide phosphate + hydrogenphosphate <=> 3-Phospho-D-glyceroyl phosphate + proton + Nicotinamide adenine dinucleotide phosphate - reduced | cytosol | 1.2.1.13, 1.2.1.59 | K5C_RS0109505 | -
Phosphoglycerate Mutase | D-Glycerate 2-phosphate <=> 3-Phospho-D-glycerate | cytosol | 5.4.2.1, 5.4.2.11, 5.4.2.12 | WP_002266085.1 or K5C_RS0102685 or WP_014677986.1 or WP_002263410.1 | -
Fructose-Bisphosphatase | D-Fructose 1,6-bisphosphate + Water => D-Fructose 6-phosphate + hydrogenphosphate | cytosol | 3.1.3.11 | K5C_RS0106665 | -
Glucose-6-Phosphate Isomerase | D-Glucose 6-phosphate <=> D-Fructose 6-phosphate | cytosol | 5.3.1.9 | WP_002277295.1 or K5C_RS0101345 | -
Phosphoglucomutase | D-Glucose 1-phosphate <=> D-Glucose 6-phosphate | cytosol | 5.4.2.2, 5.4.2.5, 5.4.2.8 | K5C_RS0104890 or I6L88_RS04035 [WP_002264266.1] | -
Salicin 6 phosphate glucohydrolase | Water + Salicin 6-phosphate => 2-(Hydroxymethyl)phenol + beta-D-glucose 6-phosphate | cytosol | 3.2.1.86 | (WP_002271290.1 or WP_019321232.1 or K5C_RS0104400 or K5C_RS0107180 or K5C_RS0105005 or WP_002266490.1) or (WP_002266490.1 or K5C_RS0107180 or K5C_RS0105005 or K5C_RS0104400 or WP_019321232.1 or WP_002271290.1) | -
Arbutin 6-phosphate glucohydrolase | Arbutin 6-phosphate + Water => D-Glucose 6-phosphate + Hydroquinone | cytosol | 3.2.1.86 | WP_002266490.1 or K5C_RS0107180 or K5C_RS0105005 or WP_019321232.1 or K5C_RS0104400 or WP_002271290.1 | -
Arbutin 6-phosphate glucohydrolase | Arbutin 6-phosphate + Water => beta-D-glucose 6-phosphate + Hydroquinone | cytosol | 3.2.1.86 | (WP_002271290.1 or WP_019321232.1 or K5C_RS0104400 or WP_002266490.1 or K5C_RS0105005 or K5C_RS0107180) or (K5C_RS0105005 or K5C_RS0107180 or WP_002266490.1 or WP_002271290.1 or WP_019321232.1 or K5C_RS0104400) | -
Acetyl Coenzyme A Synthetase | Acetate + ATP + Coenzyme A => Acetyl-CoA + AMP + Diphosphate | cytosol | 6.2.1.1 | - | -
pyruvate dehydrogenase (dihydrolipoamide) reversible | S-Acetyldihydrolipoamide + Coenzyme A <=> Acetyl-CoA + dihydrolipoamide | cytosol | 2.3.1.12 | K5C_RS0106360 or K5C_RS0100535 | -
pyruvate dehydrogenase (dihydrolipoamide dehydrogenase) | dihydrolipoamide + Nicotinamide adenine dinucleotide => proton + lipoamide + Nicotinamide adenine dinucleotide - reduced | cytosol | 1.8.1.4 | K5C_RS0106380 or K5C_RS0100540 | -
alcohol dehydrogenase (ethanol) | Ethanol + Nicotinamide adenine dinucleotide <=> Acetaldehyde + proton + Nicotinamide adenine dinucleotide - reduced | cytosol | 1.1.1.1, 1.1.1.71 | (K5C_RS0108365 or K5C_RS0100615) or (K5C_RS0100615 or K5C_RS0108365) | -
6-phospho-beta-glucosidase | 6-Phospho-beta-D-glucosyl-(1,4)-D-glucose + Water => D-Glucose 6-phosphate + D-glucose | cytosol | 3.2.1.86 | (WP_002271290.1 or WP_019321232.1 or K5C_RS0104400 or WP_002266490.1 or K5C_RS0105005 or K5C_RS0107180) or (WP_019321232.1 or WP_002271290.1 or K5C_RS0104400 or WP_002266490.1 or K5C_RS0105005 or K5C_RS0107180) | -
aldose 1-epimerase (glucose), reversible | beta D-glucose <=> D-glucose | cytosol | 5.1.3.3 | WP_002274127.1 or K5C_RS0107975 or I6L88_RS00900 [WP_002263678.1] | -
Hexokinase (D-Glucose:ATP) | ATP + D-glucose => ADP + D-Glucose 6-phosphate + proton | cytosol | 2.7.1.1, 2.7.1.2 | WP_002262061.1 or K5C_RS0102450 | -
Enolase | D-Glycerate 2-phosphate <=> Water + Phosphoenolpyruvate | cytosol | 4.2.1.11 | K5C_RS0105655 or WP_002289746.1 | -
Pyruvate Kinase | ADP + proton + Phosphoenolpyruvate => ATP + Pyruvate | cytosol | 2.7.1.40 | pyk [WP_002262161.1] or K5C_RS0105390 | -
L-Lactate Dehydrogenase | L-lactate + Nicotinamide adenine dinucleotide <=> proton + Nicotinamide adenine dinucleotide - reduced + Pyruvate | cytosol | 1.1.1.27 | (K5C_RS0105060 or I6L88_RS03870 [WP_002262228.1]) or (I6L88_RS03870 [WP_002262228.1] or K5C_RS0105060) | -
fructose-1-phosphate kinase | ATP + D-Fructose 1-phosphate => ADP + D-Fructose 1,6-bisphosphate + proton | cytosol | 2.7.1.56 | ((K5C_RS0100465 or K5C_RS0103915 or WP_019321127.1 or pfkB [WP_002262019.1]) and (K5C_RS0106705 or lacC [WP_002273847.1] or K5C_RS0100465)) or (K5C_RS0103990 or WP_019319660.1) | -
glucose-1-phosphate adenylyltransferase | ATP + D-Glucose 1-phosphate + proton => ADP alpha-D-glucoside(2-) + Diphosphate | cytosol | 2.7.7.27 | (I6L88_RS02030 [WP_002262950.1] or K5C_RS0106905) and K5C_RS0106900 | -
ATPD-glucose 6-phosphotransferase | ATP + beta D-glucose => ADP + beta-D-glucose 6-phosphate + proton | cytosol | 2.7.1.1 | K5C_RS0102450 or WP_002262061.1 | -
Phosphoenolpyruvate Carboxykinase (GTP) | GTP + Oxaloacetate => Carbon dioxide + GDP + Phosphoenolpyruvate | cytosol | 4.1.1.32 | K5C_RS0104880 or WP_002264265.1 | -
Phosphofructokinase | ATP + D-Tagatose 6-phosphate => ADP + proton + D-Tagatose 1,6-biphosphate | cytosol | 2.7.1.11 | ((K5C_RS0100465 or K5C_RS0103915 or pfkB [WP_002262019.1] or WP_019321127.1) and (K5C_RS0100465 or K5C_RS0106705 or lacC [WP_002273847.1])) or K5C_RS0105395 or WP_002263586.1 or (K5C_RS0103990 or WP_019319660.1) | -

Genes: WP_019321232.1, WP_002271290.1, K5C_RS0104400, K5C_RS0107180, K5C_RS0105005, WP_002266490.1, K5C_RS0108365, K5C_RS0100615, K5C_RS0103070, K5C_RS0105655, WP_002289746.1, K5C_RS0100450, K5C_RS0106665, K5C_RS0100465, K5C_RS0103915, WP_019321127.1, pfkB, K5C_RS0106705, lacC, K5C_RS0103990, WP_019319660.1, K5C_RS0101345, WP_002277295.1, WP_002274127.1, K5C_RS0107975, I6L88_RS00900, K5C_RS0101605, K5C_RS0109505, I6L88_RS02030, K5C_RS0106905, K5C_RS0106900, WP_002262061.1, K5C_RS0102450, K5C_RS0105060, I6L88_RS03870, K5C_RS0106360, K5C_RS0100535, K5C_RS0106380, K5C_RS0100540, K5C_RS0104880, WP_002264265.1, K5C_RS0105395, WP_002263586.1, K5C_RS0101610, WP_002262488.1, WP_002266085.1, K5C_RS0102685, WP_014677986.1, WP_002263410.1, K5C_RS0104890, I6L88_RS04035, pyk, K5C_RS0105390, K5C_RS0103215

Subsystem: Glycolysis/gluconeogenesis